A KEGG organism pathway
Organism: Magnetospirillum sp. ME-1 (Prokaryotes > Bacteria > Alphaproteobacteria > Magnetospirillum)
Projected from a reference pathway through KEGG orthologs, so not all of it need apply to this organism.

Reaction sequence 1:
1. 5-Phospho-alpha-D-ribose 1-diphosphate + L-Glutamine => 5-Phosphoribosylamine. 5-Phosphoribosylamine + Diphosphate + L-Glutamate <=> L-Glutamine + 5-Phospho-alpha-D-ribose 1-diphosphate + H2O (R01072, EC 2.4.2.14). Catalysed by amidophosphoribosyltransferase: WV31_19515.
2. 5-Phosphoribosylamine => 5'-Phosphoribosylglycinamide. ATP + 5-Phosphoribosylamine + Glycine <=> ADP + Orthophosphate + 5'-Phosphoribosylglycinamide (R04144, EC 6.3.4.13). Catalysed by phosphoribosylamine---glycine ligase: WV31_13880.
3. 5'-Phosphoribosylglycinamide => 5'-Phosphoribosyl-N-formylglycinamide. 10-Formyltetrahydrofolate + 5'-Phosphoribosylglycinamide <=> Tetrahydrofolate + 5'-Phosphoribosyl-N-formylglycinamide (R04325, EC 2.1.2.2). Catalysed by phosphoribosylglycinamide formyltransferase 1: WV31_09540.
4. 5'-Phosphoribosyl-N-formylglycinamide => 2-(Formamido)-N1-(5'-phosphoribosyl)acetamidine. ATP + 5'-Phosphoribosyl-N-formylglycinamide + L-Glutamine + H2O <=> ADP + Orthophosphate + 2-(Formamido)-N1-(5'-phosphoribosyl)acetamidine + L-Glutamate (R04463, EC 6.3.5.3). Catalysed by phosphoribosylformylglycinamidine synthase subunit PurS: WV31_05670; phosphoribosylformylglycinamidine synthase subunit PurQ / glutaminase: WV31_19345; phosphoribosylformylglycinamidine synthase subunit PurL: WV31_19340.
5. 2-(Formamido)-N1-(5'-phosphoribosyl)acetamidine => Aminoimidazole ribotide. ATP + 2-(Formamido)-N1-(5'-phosphoribosyl)acetamidine <=> ADP + Orthophosphate + Aminoimidazole ribotide (R04208, EC 6.3.3.1). Catalysed by phosphoribosylformylglycinamidine cyclo-ligase: WV31_09535.
6. Aminoimidazole ribotide => 5-Carboxyamino-1-(5-phospho-D-ribosyl)imidazole. ATP + Aminoimidazole ribotide + HCO3- <=> ADP + Orthophosphate + 5-Carboxyamino-1-(5-phospho-D-ribosyl)imidazole (R07404, EC 6.3.4.18). Catalysed by 5-(carboxyamino)imidazole ribonucleotide synthase: WV31_08305.
7. 5-Carboxyamino-1-(5-phospho-D-ribosyl)imidazole <=> 1-(5-Phospho-D-ribosyl)-5-amino-4-imidazolecarboxylate (R07405, EC 5.4.99.18). Catalysed by 5-(carboxyamino)imidazole ribonucleotide mutase: WV31_08300.
8. 1-(5-Phospho-D-ribosyl)-5-amino-4-imidazolecarboxylate <=> 1-(5'-Phosphoribosyl)-5-amino-4-(N-succinocarboxamide)-imidazole. ATP + 1-(5-Phospho-D-ribosyl)-5-amino-4-imidazolecarboxylate + L-Aspartate <=> ADP + Orthophosphate + 1-(5'-Phosphoribosyl)-5-amino-4-(N-succinocarboxamide)-imidazole (R04591, EC 6.3.2.6). Catalysed by phosphoribosylaminoimidazole-succinocarboxamide synthase: WV31_05665, WV31_19805.
9. 1-(5'-Phosphoribosyl)-5-amino-4-(N-succinocarboxamide)-imidazole <=> 1-(5'-Phosphoribosyl)-5-amino-4-imidazolecarboxamide. 1-(5'-Phosphoribosyl)-5-amino-4-(N-succinocarboxamide)-imidazole <=> Fumarate + 1-(5'-Phosphoribosyl)-5-amino-4-imidazolecarboxamide (R04559, EC 4.3.2.2). Catalysed by adenylosuccinate lyase: WV31_18665.
10. 1-(5'-Phosphoribosyl)-5-amino-4-imidazolecarboxamide => 1-(5'-Phosphoribosyl)-5-formamido-4-imidazolecarboxamide. 10-Formyltetrahydrofolate + 1-(5'-Phosphoribosyl)-5-amino-4-imidazolecarboxamide <=> Tetrahydrofolate + 1-(5'-Phosphoribosyl)-5-formamido-4-imidazolecarboxamide (R04560, EC 2.1.2.3). Catalysed by phosphoribosylaminoimidazolecarboxamide formyltransferase / IMP cyclohydrolase: WV31_13320.
11. 1-(5'-Phosphoribosyl)-5-formamido-4-imidazolecarboxamide <=> IMP. IMP + H2O <=> 1-(5'-Phosphoribosyl)-5-formamido-4-imidazolecarboxamide (R01127, EC 3.5.4.10). Catalysed by phosphoribosylaminoimidazolecarboxamide formyltransferase / IMP cyclohydrolase: WV31_13320.

Reaction sequence 2:
1. IMP => Xanthosine 5'-phosphate. IMP + NAD+ + H2O <=> Xanthosine 5'-phosphate + NADH + H+ (R01130, EC 1.1.1.205). Catalysed by IMP dehydrogenase: WV31_15905.
2. Xanthosine 5'-phosphate => GMP. ATP + Xanthosine 5'-phosphate + Ammonia <=> AMP + Diphosphate + GMP (R01230, EC 6.3.5.2). Catalysed by GMP synthase (glutamine-hydrolysing): WV31_02330, WV31_16345. Alternatively: ATP + Xanthosine 5'-phosphate + L-Glutamine + H2O <=> AMP + Diphosphate + GMP + L-Glutamate (R01231, EC 6.3.5.2). Catalysed by GMP synthase (glutamine-hydrolysing): WV31_02330, WV31_16345.
3. GMP <=> GDP. ATP + GMP <=> ADP + GDP (R00332, EC 2.7.4.8). Catalysed by guanylate kinase: WV31_01515.
4. GDP <=> GTP. ATP + GDP <=> ADP + GTP (R00330, EC 2.7.4.6). Catalysed by nucleoside-diphosphate kinase: WV31_01150.

Reaction sequence 3:
1. IMP => N6-(1,2-Dicarboxyethyl)-AMP. GTP + IMP + L-Aspartate <=> GDP + Orthophosphate + N6-(1,2-Dicarboxyethyl)-AMP (R01135, EC 6.3.4.4). Catalysed by adenylosuccinate synthase: WV31_05310.
2. N6-(1,2-Dicarboxyethyl)-AMP => AMP. N6-(1,2-Dicarboxyethyl)-AMP <=> Fumarate + AMP (R01083, EC 4.3.2.2). Catalysed by adenylosuccinate lyase: WV31_18665.
3. AMP <=> ADP. ATP + AMP <=> 2 ADP (R00127, EC 2.7.4.3). Catalysed by adenylate kinase: WV31_18330.
4. ADP <=> ATP. ATP + NDP <=> ADP + Nucleoside triphosphate (R00331, EC 2.7.4.6). Catalysed by nucleoside-diphosphate kinase: WV31_01150.

Reaction sequence 4:
1. ADP => dADP. dADP + Thioredoxin disulfide + H2O <=> Thioredoxin + ADP (R02017, EC 1.17.4.1). Catalysed by ribonucleoside-diphosphate reductase alpha chain: WV31_08855, WV31_12055.
2. dADP <=> dATP. ATP + dADP <=> ADP + dATP (R01137, EC 2.7.4.6). Catalysed by nucleoside-diphosphate kinase: WV31_01150.
3. New starting compound: GDP => dGDP. dGDP + Thioredoxin disulfide + H2O <=> GDP + Thioredoxin (R02019, EC 1.17.4.1). Catalysed by ribonucleoside-diphosphate reductase alpha chain: WV31_08855, WV31_12055.
4. dGDP <=> dGTP. ATP + dGDP <=> ADP + dGTP (R01857, EC 2.7.4.6). Catalysed by nucleoside-diphosphate kinase: WV31_01150.
5. New starting compound: CDP => dCDP. dCDP + Thioredoxin disulfide + H2O <=> Thioredoxin + CDP (R02024, EC 1.17.4.1). Catalysed by ribonucleoside-diphosphate reductase alpha chain: WV31_08855, WV31_12055.
6. dCDP => dCTP. ATP + dCDP <=> ADP + dCTP (R02326, EC 2.7.4.6). Catalysed by nucleoside-diphosphate kinase: WV31_01150.
7. New starting compound: UDP => dUDP. dUDP + Thioredoxin disulfide + H2O <=> Thioredoxin + UDP (R02018, EC 1.17.4.1). Catalysed by ribonucleoside-diphosphate reductase alpha chain: WV31_08855, WV31_12055.
8. dUDP => dUTP. ATP + dUDP <=> ADP + dUTP (R02331, EC 2.7.4.6). Catalysed by nucleoside-diphosphate kinase: WV31_01150.

Reaction sequence 5 (genes listed for only part of it):
1. AMP => IMP. Reaction R00181. No gene is listed for this step.
2. IMP => Inosine. IMP + H2O <=> Inosine + Orthophosphate (R01126, EC 3.1.3.5). Catalysed by 5'/3'-nucleotidase: WV31_06885.
3. From the substrate of step 1: AMP => Adenosine. AMP + H2O <=> Adenosine + Orthophosphate (R00183, EC 3.1.3.5). Catalysed by 5'/3'-nucleotidase: WV31_06885.
4. Adenosine => Inosine. Adenosine + H2O <=> Inosine + Ammonia (R01560, EC 3.5.4.4). Catalysed by purine-nucleoside/S-methyl-5'-thioadenosine phosphorylase / adenosine deaminase: WV31_03550.
5. Inosine <=> Hypoxanthine. Inosine + Orthophosphate <=> Hypoxanthine + alpha-D-Ribose 1-phosphate (R01863, EC 2.4.2.1). Catalysed by purine-nucleoside/S-methyl-5'-thioadenosine phosphorylase / adenosine deaminase: WV31_03550.
6. Hypoxanthine => Xanthine. Reaction R01768 or R01769. No gene is listed for this step.
7. Xanthine => Urate. Reaction R02103 or R02107. No gene is listed for this step.

Reaction sequence 6 (genes listed for only part of it):
1. GMP => Guanosine. GMP + H2O <=> Guanosine + Orthophosphate (R01227, EC 3.1.3.5). Catalysed by 5'/3'-nucleotidase: WV31_06885.
2. Guanosine <=> Guanine. Guanosine + Orthophosphate <=> Guanine + alpha-D-Ribose 1-phosphate (R02147, EC 2.4.2.1). Catalysed by purine-nucleoside/S-methyl-5'-thioadenosine phosphorylase / adenosine deaminase: WV31_03550.
3. Guanine => Xanthine. Reaction R01676. No gene is listed for this step.
4. Xanthine => Urate. Reaction R02103 or R02107. No gene is listed for this step.

Further reactions:
- D-Ribose 5-phosphate => 5-Phospho-alpha-D-ribose 1-diphosphate. ATP + D-Ribose 5-phosphate <=> AMP + 5-Phospho-alpha-D-ribose 1-diphosphate (R01049, EC 2.7.6.1). Catalysed by ribose-phosphate pyrophosphokinase: WV31_03560.
- 1-(5'-Phosphoribosyl)-5-amino-4-imidazolecarboxamide <=> 5-Amino-4-imidazolecarboxyamide. 1-(5'-Phosphoribosyl)-5-amino-4-imidazolecarboxamide + Diphosphate <=> 5-Amino-4-imidazolecarboxyamide + 5-Phospho-alpha-D-ribose 1-diphosphate (R04378, EC 2.4.2.7). Catalysed by adenine phosphoribosyltransferase: WV31_09550.
- dAMP <=> dADP. ATP + dAMP <=> ADP + dADP (R01547, EC 2.7.4.3). Catalysed by adenylate kinase: WV31_18330.
- dAMP <=> Deoxyadenosine. dAMP + H2O <=> Deoxyadenosine + Orthophosphate (R02088, EC 3.1.3.5, 3.1.3.89). Catalysed by 5'/3'-nucleotidase: WV31_06885; 5'-nucleotidase: WV31_12665.
- AMP <=> Adenine. AMP + Diphosphate <=> Adenine + 5-Phospho-alpha-D-ribose 1-diphosphate (R00190, EC 2.4.2.7). Catalysed by adenine phosphoribosyltransferase: WV31_09550.
- Adenosine <=> Adenine. Adenosine + Orthophosphate <=> Adenine + alpha-D-Ribose 1-phosphate (R01561, EC 2.4.2.1). Catalysed by purine-nucleoside/S-methyl-5'-thioadenosine phosphorylase / adenosine deaminase: WV31_03550.
- Xanthine => Xanthosine 5'-phosphate. Xanthosine 5'-phosphate + Diphosphate <=> Xanthine + 5-Phospho-alpha-D-ribose 1-diphosphate (R02142, EC 2.4.2.22). Catalysed by xanthine phosphoribosyltransferase: WV31_11535.
- Xanthosine 5'-phosphate => Xanthosine. Xanthosine 5'-phosphate + H2O <=> Xanthosine + Orthophosphate (R02719, EC 3.1.3.5). Catalysed by 5'/3'-nucleotidase: WV31_06885.
- Oxamate => Oxalate + Ammonia. Oxamate + H2O <=> Oxalate + Ammonia (R11617, EC 3.5.1.126). Catalysed by oxamate amidohydrolase: WV31_11540.
- ATP => AMP. ATP + H2O <=> AMP + Diphosphate (R00087, EC 3.6.1.9). Catalysed by nucleoside triphosphate diphosphatase: WV31_07500.
- ATP => 3',5'-Cyclic AMP. ATP <=> 3',5'-Cyclic AMP + Diphosphate (R00089, EC 4.6.1.1). Catalysed by adenylate cyclase: WV31_08125, WV31_16990, WV31_18720, WV31_18725, WV31_20050.
- Guanine => GMP. GMP + Diphosphate <=> Guanine + 5-Phospho-alpha-D-ribose 1-diphosphate (R01229, EC 2.4.2.22). Catalysed by xanthine phosphoribosyltransferase: WV31_11535.
- dGTP => dGMP. dGTP + H2O <=> dGMP + Diphosphate (R01855, EC 3.6.1.-). Catalysed by XTP/dITP diphosphohydrolase: WV31_12320.
- dGMP <=> Deoxyguanosine. dGMP + H2O <=> Deoxyguanosine + Orthophosphate (R01968, EC 3.1.3.5, 3.1.3.89). Catalysed by 5'/3'-nucleotidase: WV31_06885; 5'-nucleotidase: WV31_12665.
- dGMP <=> dGDP. ATP + dGMP <=> ADP + dGDP (R02090, EC 2.7.4.8). Catalysed by guanylate kinase: WV31_01515.
- N6-Succino-2-amino-2'-deoxyadenylate => dZMP. N6-Succino-2-amino-2'-deoxyadenylate <=> dZMP + Fumarate (R12851, EC 4.3.2.2). Catalysed by adenylosuccinate lyase: WV31_18665.
- dZMP => dZDP. dZMP + ATP <=> dZDP + ADP (R12852, EC 2.7.4.8). Catalysed by guanylate kinase: WV31_01515.
- dZDP => dZTP. dZDP + ATP <=> dZTP + ADP (R12853, EC 2.7.4.6). Catalysed by nucleoside-diphosphate kinase: WV31_01150.
- dGTP => Deoxyguanosine. dGTP + H2O <=> Deoxyguanosine + Triphosphate (R01856, EC 3.1.5.1). Catalysed by dGTPase: WV31_06815.
- GTP => GMP. GTP + H2O <=> GMP + Diphosphate (R00426, EC 3.6.1.9). Catalysed by nucleoside triphosphate diphosphatase: WV31_07500.
- GTP => Guanosine 3'-diphosphate 5'-triphosphate. ATP + GTP <=> AMP + Guanosine 3'-diphosphate 5'-triphosphate (R00429, EC 2.7.6.5). Catalysed by GTP diphosphokinase / guanosine-3',5'-bis(diphosphate) 3'-diphosphatase: WV31_08025.
- Guanosine 3'-diphosphate 5'-triphosphate <=> Guanosine 3',5'-bis(diphosphate). Guanosine 3'-diphosphate 5'-triphosphate + H2O <=> Guanosine 3',5'-bis(diphosphate) + Orthophosphate (R03409, EC 3.6.1.11, 3.6.1.40). Catalysed by exopolyphosphatase / guanosine-5'-triphosphate,3'-diphosphate pyrophosphatase: WV31_09495, WV31_15915.
- Guanosine 3',5'-bis(diphosphate) <=> GDP. Guanosine 3',5'-bis(diphosphate) + H2O <=> GDP + Diphosphate (R00336, EC 3.1.7.2). Catalysed by GTP diphosphokinase / guanosine-3',5'-bis(diphosphate) 3'-diphosphatase: WV31_08025.
- GTP => 3',5'-Cyclic GMP. GTP <=> 3',5'-Cyclic GMP + Diphosphate (R00434, EC 4.6.1.1). Catalysed by adenylate cyclase: WV31_08125, WV31_16990, WV31_18720, WV31_18725, WV31_20050.
- IDP <=> ITP. ATP + IDP <=> ADP + ITP (R00722, EC 2.7.4.6). Catalysed by nucleoside-diphosphate kinase: WV31_01150.
- ITP => IMP. ITP + H2O <=> IMP + Diphosphate (R00720, EC 3.6.1.66). Catalysed by XTP/dITP diphosphohydrolase: WV31_12320; nucleoside triphosphate diphosphatase: WV31_07500.
- ADP-ribose => D-Ribose 5-phosphate. ADP-ribose + H2O <=> AMP + D-Ribose 5-phosphate (R01054, EC 3.6.1.13, 3.6.1.-). Catalysed by ADP-ribose diphosphatase: WV31_05625, nudF (WV31_17410).
- alpha-D-Ribose 1-phosphate <=> D-Ribose 5-phosphate (R01057, EC 5.4.2.2). Catalysed by phosphoglucomutase: WV31_03640.
- XTP => Xanthosine 5'-phosphate. XTP + H2O <=> Xanthosine 5'-phosphate + Diphosphate (R02720, EC 3.6.1.66). Catalysed by XTP/dITP diphosphohydrolase: WV31_12320.
- dIDP <=> dITP. ATP + dIDP <=> ADP + dITP (R03530, EC 2.7.4.6). Catalysed by nucleoside-diphosphate kinase: WV31_01150.
- dITP => 2'-Deoxyinosine 5'-phosphate. dITP + H2O <=> 2'-Deoxyinosine 5'-phosphate + Diphosphate (R03531, EC 3.6.1.66). Catalysed by XTP/dITP diphosphohydrolase: WV31_12320.
- 2',3'-Cyclic AMP => 3'-AMP. 2',3'-Cyclic AMP + H2O <=> 3'-AMP (R03537, EC 3.1.4.16). Catalysed by 2',3'-cyclic-nucleotide 2'-phosphodiesterase: WV31_05185.
- 3'-AMP => Adenosine. 3'-AMP + H2O <=> Adenosine + Orthophosphate (R01562, EC 3.1.3.6). Catalysed by 5'/3'-nucleotidase: WV31_06885.
- 2',3'-Cyclic GMP => Guanosine 3'-phosphate. 2',3'-Cyclic GMP + H2O <=> Guanosine 3'-phosphate (R05135, EC 3.1.4.16). Catalysed by 2',3'-cyclic-nucleotide 2'-phosphodiesterase: WV31_05185.
- Guanosine 3'-phosphate => Guanosine. Guanosine 3'-phosphate + H2O <=> Guanosine + Orthophosphate (R02148, EC 3.1.3.6). Catalysed by 5'/3'-nucleotidase: WV31_06885.
- Sulfate => Adenylyl sulfate. ATP + Sulfate <=> Diphosphate + Adenylyl sulfate (R00529, EC 2.7.7.4). Catalysed by bifunctional enzyme CysN/CysC: WV31_08220; sulfate adenylyltransferase subunit 2: WV31_08225.
- Adenylyl sulfate => 3'-Phosphoadenylyl sulfate. ATP + Adenylyl sulfate <=> ADP + 3'-Phosphoadenylyl sulfate (R00509, EC 2.7.1.25). Catalysed by bifunctional enzyme CysN/CysC: WV31_08220.

Other genes on the map:
- WV31_13115: hypothetical protein

The pathway described above: Purine metabolism - Magnetospirillum sp. ME-1
KEGG pathway magn00230
Class: Metabolism > Nucleotide metabolism

Modules complete in this genome:
- De novo purine biosynthesis, PRPP + glutamine => IMP (M00048)
- Adenine ribonucleotide biosynthesis, IMP => ADP,ATP (M00049)
- Guanine ribonucleotide biosynthesis, IMP => GDP,GTP (M00050)
- PRPP biosynthesis, ribose-5P => PRPP (M00005)
